CoA synthesis in Streptococcus agalactiae BSU165
Subsystem of AGORA2 Streptococcus agalactiae BSU165, a genome-scale metabolic model of Streptococcus agalactiae BSU165, version 2.01. It holds 10 reactions and 11 genes.

1. 2 dehydropantoate formaldehyde lyase 3 methyl 2 oxobutanoate forming
   2-Dehydropantoate <=> 3-methyl-2-oxobutanoate + formaldehyde  (cytosol)
   Genes: SAG0106_RS115970

2. acyl-carrier protein synthase, EC 2.7.8.7
   apoprotein + CoA => acyl carrier protein + H+ + adenosine 3,5-bismonophosphate(4-)  (cytosol)
   Genes: SAG0106_RS119980 or (WP_000448266.1 or SAG0106_RS119905)

3. 2-dehydropantoate 2-reductase, EC 1.1.1.169
   2-Dehydropantoate + H+ + NADPH => NADP+ + (R)-Pantoate  (cytosol)
   Genes: 1154831.3.1470.peg

4. Pantothenate Kinase, EC 2.7.1.33
   ATP + (R)-Pantothenate => D-4-Phosphopantothenate + ADP + H+  (cytosol)
   Genes: 1154831.3.1009_7.peg

5. Phosphopantothenate-Cysteine Ligase, EC 6.3.2.-, 6.3.2.5
   D-4-Phosphopantothenate + ATP + L-cysteine => N-((R)-4-Phosphopantothenoyl)-L-cysteine + AMP + H+ + Diphosphate  (cytosol)
   Genes: SAG0106_RS112870

6. Phosphopantothenoylcysteine Decarboxylase, EC 4.1.1.36
   N-((R)-4-Phosphopantothenoyl)-L-cysteine + H+ => CO2 + Pantetheine 4-phosphate  (cytosol)
   Genes: 1154831.3.1918.peg

7. Phosphopantetheine Adenylyltransferase (Ec 2.7.7.3)
   ATP + H+ + Pantetheine 4-phosphate => Dephospho-CoA + Diphosphate  (cytosol)
   Genes: 1154831.3.1634_15.peg

8. Dephospho Coenzyme A Kinase, EC 2.7.1.24
   ATP + Dephospho-CoA => ADP + CoA + H+  (cytosol)
   Genes: 1154831.3.123_12.peg

9. ATP:Pantothenate 4-Phosphotransferase, EC 2.7.1.33
   ATP + pantetheine <=> ADP + H+ + Pantetheine 4-phosphate  (cytosol)
   Genes: 1154831.3.1009_7.peg

10. (R)-4-Phosphopantothenate:L-Cysteine Ligase Ec:6.3.2.5
   D-4-Phosphopantothenate + CTP + L-cysteine => N-((R)-4-Phosphopantothenoyl)-L-cysteine + CMP + H+ + Diphosphate  (cytosol)
   Genes: 1154831.3.1917.peg

Genes: SAG0106_RS115970, SAG0106_RS119980, WP_000448266.1, SAG0106_RS119905, 1154831.3.123_12.peg, 1154831.3.1470.peg, 1154831.3.1009_7.peg, 1154831.3.1918.peg, SAG0106_RS112870, 1154831.3.1634_15.peg, 1154831.3.1917.peg